# Carbon fixation in photosynthetic organisms - Leishmania sp. Ghana 2012 LV757
KEGG pathway leis00710
Organism: Leishmania sp. Ghana 2012 LV757 (Eukaryotes > Protists > Euglenozoa > Kinetoplasts)
Projected from a reference pathway through KEGG orthologs, so not all of it need apply to this organism.
Class: Metabolism > Energy metabolism

Reductive pentose phosphate cycle (Calvin cycle) (module M00165, partly present):
Step 1: CO2 + D-Ribulose 1,5-bisphosphate => 3-Phospho-D-glycerate. Reaction R00024. No gene is listed for this step.
Step 2: 3-Phospho-D-glycerate => 3-Phospho-D-glyceroyl phosphate. ATP + 3-Phospho-D-glycerate <=> ADP + 3-Phospho-D-glyceroyl phosphate (R01512, EC 2.7.2.3). Catalysed by phosphoglycerate kinase: GH5_02909 (94178408), GH5_05919 (94181267), GH5_05920 (94181268).
Step 3: 3-Phospho-D-glyceroyl phosphate => D-Glyceraldehyde 3-phosphate. D-Glyceraldehyde 3-phosphate + Orthophosphate + NAD+ <=> 3-Phospho-D-glyceroyl phosphate + NADH + H+ (R01061, EC 1.2.1.12). Catalysed by glyceraldehyde 3-phosphate dehydrogenase (phosphorylating): GH5_00253 (94175903), GH5_01278 (94176884), GH5_02860 (94178361), GH5_02861 (94178362), GH5_02862 (94178363), GH5_02863 (94178364), GH5_02864 (94178365), GH5_02865 (94178366).
Step 4: D-Glyceraldehyde 3-phosphate <=> Glycerone phosphate (R01015, EC 5.3.1.1). Catalysed by triosephosphate isomerase (TIM): GH5_04837 (94180252).
Step 5: D-Glyceraldehyde 3-phosphate + Glycerone phosphate => D-Fructose 1,6-bisphosphate. D-Fructose 1,6-bisphosphate <=> Glycerone phosphate + D-Glyceraldehyde 3-phosphate (R01068, EC 4.1.2.13). Catalysed by fructose-bisphosphate aldolase, class I: GH5_00134 (94175789).
Step 6: D-Fructose 1,6-bisphosphate => D-Fructose 6-phosphate. D-Fructose 1,6-bisphosphate + H2O <=> D-Fructose 6-phosphate + Orthophosphate (R00762, EC 3.1.3.11). Catalysed by fructose-1,6-bisphosphatase I: GH5_07740 (94182967).
Step 7: D-Fructose 6-phosphate + D-Glyceraldehyde 3-phosphate <=> D-Erythrose 4-phosphate + D-Xylulose 5-phosphate (R01067, EC 2.2.1.1). Catalysed by transketolase: GH5_04968 (94180379).
Step 8: D-Erythrose 4-phosphate + Glycerone phosphate => Sedoheptulose 1,7-bisphosphate. Sedoheptulose 1,7-bisphosphate <=> Glycerone phosphate + D-Erythrose 4-phosphate (R01829, EC 4.1.2.13). Catalysed by fructose-bisphosphate aldolase, class I: GH5_00134.
Step 9: From the product of step 7: D-Erythrose 4-phosphate + D-Fructose 6-phosphate => Sedoheptulose 7-phosphate + D-Glyceraldehyde 3-phosphate. Sedoheptulose 7-phosphate + D-Glyceraldehyde 3-phosphate <=> D-Erythrose 4-phosphate + D-Fructose 6-phosphate (R08575, EC 2.2.1.2). Catalysed by transaldolase: GH5_06164 (94181495).
Step 10: From the product of step 8: Sedoheptulose 1,7-bisphosphate => Sedoheptulose 7-phosphate. Reaction R01845. No gene is listed for this step.
Step 11: Sedoheptulose 7-phosphate + D-Glyceraldehyde 3-phosphate <=> D-Ribose 5-phosphate + D-Xylulose 5-phosphate (R01641, EC 2.2.1.1). Catalysed by transketolase: GH5_04968.
Step 12: D-Ribose 5-phosphate <=> D-Ribulose 5-phosphate (R01056, EC 5.3.1.6). Catalysed by ribose 5-phosphate isomerase B: GH5_04079 (94179531).
Step 13: From the product of step 11: D-Xylulose 5-phosphate => D-Ribulose 5-phosphate. D-Ribulose 5-phosphate <=> D-Xylulose 5-phosphate (R01529, EC 5.1.3.1). Catalysed by ribulose-phosphate 3-epimerase: GH5_01159 (94176772), GH5_02364 (94177881).
Step 14: D-Ribulose 5-phosphate => D-Ribulose 1,5-bisphosphate. Reaction R01523. No gene is listed for this step.

C4-dicarboxylic acid cycle, NAD - malic enzyme type (module M00171, partly present):
Step 1: Phosphoenolpyruvate => Oxaloacetate. Reaction R00345. No gene is listed for this step.
Step 2: Oxaloacetate <=> L-Aspartate. L-Aspartate + 2-Oxoglutarate <=> Oxaloacetate + L-Glutamate (R00355, EC 2.6.1.1). Catalysed by aspartate aminotransferase, cytoplasmic: GH5_00852 (94176481); aspartate aminotransferase, mitochondrial: GH5_04785 (94180205).
Step 3: L-Aspartate <=> Oxaloacetate. Reaction R00355 (GH5_00852, GH5_04785), as in step 2 of module M00171.
Step 4: Oxaloacetate => (S)-Malate. (S)-Malate + NAD+ <=> Oxaloacetate + NADH + H+ (R00342, EC 1.1.1.37). Catalysed by malate dehydrogenase: GH5_04181 (94179630); malate dehydrogenase: GH5_01759 (94177322), GH5_01760 (94177323), GH5_01761 (94177324), GH5_01762 (94177325), GH5_07413 (94182666).
Step 5: (S)-Malate => Pyruvate. Reaction R00214. No gene is listed for this step.
Step 6: Pyruvate <=> L-Alanine. L-Alanine + 2-Oxoglutarate <=> Pyruvate + L-Glutamate (R00258, EC 2.6.1.2). Catalysed by alanine transaminase: GH5_08353 (94183557).
Step 7: L-Alanine <=> Pyruvate. Reaction R00258 (GH5_08353), as in step 6 of module M00171.
Step 8: Pyruvate => Phosphoenolpyruvate. ATP + Pyruvate + Orthophosphate <=> AMP + Phosphoenolpyruvate + Diphosphate (R00206, EC 2.7.9.1). Catalysed by pyruvate, orthophosphate dikinase: GH5_06664 (94181956).

Further reactions:
Oxaloacetate => Phosphoenolpyruvate. ATP + Oxaloacetate <=> ADP + Phosphoenolpyruvate + CO2 (R00341, EC 4.1.1.49). Catalysed by phosphoenolpyruvate carboxykinase (ATP): GH5_04656 (94180081), GH5_04657 (94180082), GH5_04658 (94180083).
